NAD salvage pathway IV (from nicotinamide riboside) in Phenylobacterium zucineum
Subsystem of Phenylobacterium-zucineum (paromita98/RECONSTRUCTION-OF-GENOME-SCALE-METABOLIC-MODEL), a genome-scale metabolic model of Phenylobacterium zucineum. It holds 3 reactions.

1. ATP:nicotinamide-nucleotide adenylyltransferase (rxn00105_c0), EC 2.7.7.18
   ATP + Nicotinamide ribonucleotide <-> NAD + PPi  (cytosol)

2. ATP:beta-D-ribosylnicotinate 5-phosphotransferase (rxn02401_c0), EC 2.7.1.173
   ATP + Nicotinate D-ribonucleoside -> H+ + ADP + Nicotinate ribonucleotide  (cytosol)

3. ATP:nicotinamide-nucleotide adenylyltransferase (rxn02155_c0), EC 2.7.7.18
   ATP + Nicotinate ribonucleotide <-> PPi + Deamido-NAD  (cytosol)